Pathway: Biotin metabolism - Acinetobacter baumannii D1279779
KEGG pathway abad00780
Organism: Acinetobacter baumannii D1279779 (Prokaryotes > Bacteria > other Gammaproteobacteria > Acinetobacter)
The steps and any description are KEGG's general ones. This genome's genes are matched to them by orthology.
Class: Metabolism > Metabolism of cofactors and vitamins

[Pimeloyl-ACP biosynthesis, BioC-BioH pathway, malonyl-ACP => pimeloyl-ACP (module M00572, complete in this genome)]
1) Malonyl-[acyl-carrier protein] => Malonyl-[acp] methyl ester. S-Adenosyl-L-methionine + Malonyl-[acyl-carrier protein] <=> S-Adenosyl-L-homocysteine + Malonyl-[acp] methyl ester (R09543, EC 2.1.1.197). Catalysed by malonyl-CoA O-methyltransferase: bioC (ABD1_07640).
2) Malonyl-[acp] methyl ester => 3-Ketoglutaryl-[acp] methyl ester. Malonyl-[acp] methyl ester + Malonyl-[acyl-carrier protein] <=> 3-Ketoglutaryl-[acp] methyl ester + CO2 + Acyl-carrier protein (R10115, EC 2.3.1.179, 2.3.1.41). Catalysed by 3-oxoacyl-[acyl-carrier-protein] synthase I: ABD1_04920, fabB (ABD1_08100); 3-oxoacyl-[acyl-carrier-protein] synthase II: fabF (ABD1_04950).
3) 3-Ketoglutaryl-[acp] methyl ester => 3-Hydroxyglutaryl-[acp] methyl ester. 3-Ketoglutaryl-[acp] methyl ester + NADPH + H+ <=> 3-Hydroxyglutaryl-[acp] methyl ester + NADP+ (R10116, EC 1.1.1.100). Catalysed by 3-oxoacyl-[acyl-carrier protein] reductase: fabG (ABD1_04940), fabG (ABD1_07740), ABD1_14110, ABD1_18810, fabG (ABD1_20570).
4) 3-Hydroxyglutaryl-[acp] methyl ester => Enoylglutaryl-[acp] methyl ester. 3-Hydroxyglutaryl-[acp] methyl ester <=> Enoylglutaryl-[acp] methyl ester + H2O (R10117, EC 4.2.1.59). Catalysed by 3-hydroxyacyl-[acyl-carrier-protein] dehydratase: fabZ (ABD1_19920).
5) Enoylglutaryl-[acp] methyl ester => Glutaryl-[acp] methyl ester. Enoylglutaryl-[acp] methyl ester + NADPH + H+ <=> Glutaryl-[acp] methyl ester + NADP+ (R10118, EC 1.3.1.10). Catalysed by enoyl-[acyl-carrier protein] reductase I: fabI (ABD1_05040).
6) Glutaryl-[acp] methyl ester => 3-Ketopimeloyl-[acp] methyl ester. Glutaryl-[acp] methyl ester + Malonyl-[acyl-carrier protein] <=> 3-Ketopimeloyl-[acp] methyl ester + CO2 + Acyl-carrier protein (R10119, EC 2.3.1.179, 2.3.1.41). Catalysed by 3-oxoacyl-[acyl-carrier-protein] synthase I: ABD1_04920, fabB; 3-oxoacyl-[acyl-carrier-protein] synthase II: fabF.
7) 3-Ketopimeloyl-[acp] methyl ester => 3-Hydroxypimeloyl-[acp] methyl ester. 3-Ketopimeloyl-[acp] methyl ester + NADPH + H+ <=> 3-Hydroxypimeloyl-[acp] methyl ester + NADP+ (R10120, EC 1.1.1.100). Catalysed by 3-oxoacyl-[acyl-carrier protein] reductase: fabG, ABD1_14110, ABD1_18810.
8) 3-Hydroxypimeloyl-[acp] methyl ester => Enoylpimeloyl-[acp] methyl ester. 3-Hydroxypimeloyl-[acp] methyl ester <=> Enoylpimeloyl-[acp] methyl ester + H2O (R10121, EC 4.2.1.59). Catalysed by 3-hydroxyacyl-[acyl-carrier-protein] dehydratase: fabZ.
9) Enoylpimeloyl-[acp] methyl ester => Pimeloyl-[acyl-carrier protein] methyl ester. Enoylpimeloyl-[acp] methyl ester + NADPH + H+ <=> Pimeloyl-[acyl-carrier protein] methyl ester + NADP+ (R10122, EC 1.3.1.10). Catalysed by enoyl-[acyl-carrier protein] reductase I: fabI.
10) Pimeloyl-[acyl-carrier protein] methyl ester => Pimeloyl-[acyl-carrier protein]. Pimeloyl-[acyl-carrier protein] methyl ester + H2O <=> Pimeloyl-[acyl-carrier protein] + Methanol (R09725, EC 3.1.1.85). Catalysed by pimeloyl-[acyl-carrier protein] methyl ester esterase: bioH (ABD1_07610).

[Biotin biosynthesis, pimeloyl-ACP/CoA => biotin (module M00123, complete in this genome)]
1) Pimeloyl-[acyl-carrier protein] => 8-Amino-7-oxononanoate. Pimeloyl-[acyl-carrier protein] + L-Alanine <=> 8-Amino-7-oxononanoate + Acyl-carrier protein + CO2 (R10124, EC 2.3.1.47). Catalysed by 8-amino-7-oxononanoate synthase: bioF (ABD1_07630).
2) New starting compound: Pimeloyl-CoA => 8-Amino-7-oxononanoate. Pimeloyl-CoA + L-Alanine <=> 8-Amino-7-oxononanoate + CoA + CO2 (R03210, EC 2.3.1.47). Catalysed by 8-amino-7-oxononanoate synthase: bioF.
3) 8-Amino-7-oxononanoate => 7,8-Diaminononanoate. S-Adenosyl-L-methionine + 8-Amino-7-oxononanoate <=> S-Adenosyl-4-methylthio-2-oxobutanoate + 7,8-Diaminononanoate (R03231, EC 2.6.1.62). Catalysed by adenosylmethionine---8-amino-7-oxononanoate aminotransferase: bioA (ABD1_07620).
4) 7,8-Diaminononanoate => Dethiobiotin. ATP + 7,8-Diaminononanoate + CO2 <=> ADP + Orthophosphate + Dethiobiotin (R03182, EC 6.3.3.3). Catalysed by dethiobiotin synthetase: bioD (ABD1_07650).
5) Dethiobiotin => Biotin. Dethiobiotin + Sulfur donor + 2 S-Adenosyl-L-methionine + 2 e- + 2 H+ <=> Biotin + 2 L-Methionine + 2 5'-Deoxyadenosine (R01078, EC 2.8.1.6). Catalysed by biotin synthase: bioB (ABD1_15160).

[Further reactions]
- 8-Amino-7-(carboxyamino)nonanoate => Dethiobiotin. 8-Amino-7-(carboxyamino)nonanoate + ATP <=> Dethiobiotin + ADP + Orthophosphate (R12934, EC 6.3.3.3). Catalysed by dethiobiotin synthetase: bioD.
- Biotin => Biotinyl-5'-AMP. ATP + Biotin <=> Diphosphate + Biotinyl-5'-AMP (R01074, EC 6.3.4.15). Catalysed by BirA family transcriptional regulator, biotin operon repressor / biotin---[acetyl-CoA-carboxylase] ligase: ABD1_07510.
- Biotinyl-5'-AMP => Holo-[carboxylase]. Biotinyl-5'-AMP + Apo-[carboxylase] <=> AMP + Holo-[carboxylase] (R05145, EC 6.3.4.15). Catalysed by BirA family transcriptional regulator, biotin operon repressor / biotin---[acetyl-CoA-carboxylase] ligase: ABD1_07510.

[Modules complete in this genome]
- Biotin biosynthesis, pimeloyl-ACP/CoA => biotin (M00123)
- Pimeloyl-ACP biosynthesis, BioC-BioH pathway, malonyl-ACP => pimeloyl-ACP (M00572)
